Cardiolipin Biosynthesis CL(8:0/i-13:0/i-20:0/a-25:0) (SMP0378643)

Organism: Homo sapiens
Category: Metabolite Pathway / Metabolic

Description
Cardiolipin (CL) is an important component of the inner mitochondrial membrane where it constitutes about 20% of the total lipid composition. It is essential for the optimal function of numerous enzymes that are involved in mitochondrial energy metabolism (Wikipedia). Cardiolipin biosynthesis occurs mainly in the mitochondria, but there also exists an alternative synthesis route for CDP-diacylglycerol that takes place in the endoplasmic reticulum. This second route may supplement this pathway. All membrane-localized enzymes are coloured dark green in the image. First, dihydroxyacetone phosphate (or glycerone phosphate) from glycolysis is used by the cytosolic enzyme glycerol-3-phosphate dehydrogenase [NAD(+)] to synthesize sn-glycerol 3-phosphate. Second, the mitochondrial outer membrane enzyme glycerol-3-phosphate acyltransferase esterifies an acyl-group to the sn-1 position of sn-glycerol 3-phosphate to form 1-acyl-sn-glycerol 3-phosphate (lysophosphatidic acid or LPA). Third, the enzyme 1-acyl-sn-glycerol-3-phosphate acyltransferase converts LPA into phosphatidic acid (PA or 1,2-diacyl-sn-glycerol 3-phosphate) by esterifying an acyl-group to the sn-2 position of the glycerol backbone. PA is then transferred to the inner mitochondrial membrane to continue cardiolipin synthesis. Fourth, magnesium-dependent phosphatidate cytidylyltransferase catalyzes the conversion of PA into CDP-diacylglycerol. Fifth, CDP-diacylglycerol--glycerol-3-phosphate 3-phosphatidyltransferase synthesizes phosphatidylglycerophosphate (PGP). Sixth, phosphatidylglycerophosphatase and protein-tyrosine phosphatase dephosphorylates PGP to form phosphatidylglycerol (PG). Last, cardiolipin synthase catalyzes the synthesis of cardiolipin by transferring a phosphatidyl group from a second CDP-diacylglycerol to PG. It requires a divalent metal cation cofactor.

Reactions among these elements
1. Dihydroxyacetone phosphate + NADH => Glycerol 3-phosphate + NAD; enzyme: Glycerol-3-phosphate dehydrogenase [NAD(+)], cytoplasmic (GPD1)
2. Octanoyl-CoA + Glycerol 3-phosphate => Coenzyme A + LysoPA(8:0/0:0); enzyme: Glycerol-3-phosphate acyltransferase (GPAM)
3. LysoPA(8:0/0:0) + Isotridecanoyl-CoA => Coenzyme A + PA(8:0/i-13:0); enzyme: 1-Acyl-sn-glycerol-3-phosphate acyltransferase epsilon

Proteins
Glycerol-3-phosphate dehydrogenase [NAD(+)], cytoplasmic (GPD1, P21695); 1-Acyl-sn-glycerol-3-phosphate acyltransferase epsilon (AGPAT5, Q9NUQ2); Phosphatidate cytidylyltransferase 2 (CDS2, O95674); CDP-diacylglycerol--glycerol-3-phosphate 3-phosphatidyltransferase, mitochondrial (PGS1, Q32NB8); Phosphatidylglycerophosphatase and protein-tyrosine phosphatase 1 (PTPMT1, Q8WUK0); Cardiolipin synthase (CRLS1, Q9UJA2); Glycerol-3-phosphate acyltransferase

Genes in the diagram
GPAM

Metabolites
CDP-DG(i-20:0/a-25:0); Coenzyme A; Cytidine monophosphate; Cytidine triphosphate; Dihydroxyacetone phosphate; Glycerol 3-phosphate; Hydrogen Ion; Isotridecanoyl-CoA; LysoPA(8:0/0:0); NAD; NADH; Octanoyl-CoA; PA(8:0/i-13:0); PG(16:0/16:0); Phosphate; Pyrophosphate; Water

References
PMID 16678169, PMID 21173190, PMID 22409430, PMID 18238778, PMID 24549054, PMID 7772607, PMID 14702039, PMID 17974005